beta-Alanine metabolism in Bacillus subtilis subsp. subtilis str. 168
Subsystem of Opt224308_1_SEED_model (taylor-oconnell/gapfilling_metabolic_networks), a genome-scale metabolic model of Bacillus subtilis subsp. subtilis str. 168. It holds 3 reactions and 3 genes.
The model file names no subsystems; reactions are grouped by the subsystem or pathway that their identifiers have in BiGG, VMH, KEGG or MetaCyc, so a group may be only a fragment of its pathway.

1. L-Aspartate 1-carboxy-lyase, EC 4.1.1.11
   H+ + L-Aspartate => beta-Alanine + CO2  (cytosol)
   Genes: 0000000.0.peg.2245

2. (R)-Pantoate:beta-alanine ligase (AMP-forming), EC 6.3.2.1
   beta-Alanine + ATP + Pantoate => AMP + PAN + PPi  (cytosol)
   Genes: 0000000.0.peg.2246

3. 3-Oxopropanoate:NAD+ oxidoreductase (decarboxylating,, EC 1.2.1.18
   NAD + CoA + 3-Oxopropanoate <=> CO2 + NADH + Acetyl-CoA  (cytosol)
   Genes: 0000000.0.peg.3981

Genes: 0000000.0.peg.2245, 0000000.0.peg.2246, 0000000.0.peg.3981